Cardiolipin Biosynthesis CL(a-13:0/i-15:0/23:0/25:0) (PW406531)

Organism: Homo sapiens
Category: Metabolic

Reactions among these elements
1. Dihydroxyacetone phosphate + NADH => Glycerol 3-phosphate + NAD; catalyst: Glycerol-3-phosphate dehydrogenase [NAD(+)], cytoplasmic (GPD1)
2. Anteisotridecanoyl-CoA + Glycerol 3-phosphate => Coenzyme A + LysoPA(a-13:0/0:0); catalyst: Glycerol-3-phosphate acyltransferase (GPAM)
3. LysoPA(a-13:0/0:0) + Isopentadecanoyl-CoA => PA(a-13:0/i-15:0) + Coenzyme A; catalyst: 1-Acyl-sn-glycerol-3-phosphate acyltransferase epsilon (AGPAT5)
4. Cytidine triphosphate + PA(a-13:0/i-15:0) => Pyrophosphate + CDP-DG(a-13:0/i-15:0); catalyst: Phosphatidate cytidylyltransferase 2 (CDS2)
5. CDP-DG(a-13:0/i-15:0) + Glycerol 3-phosphate => PGP(a-13:0/i-15:0) + Cytidine monophosphate; catalyst: CDP-diacylglycerol--glycerol-3-phosphate 3-phosphatidyltransferase, mitochondrial (PGS1)

Proteins
Glycerol-3-phosphate dehydrogenase [NAD(+)], cytoplasmic (GPD1, P21695); 1-Acyl-sn-glycerol-3-phosphate acyltransferase epsilon (AGPAT5, Q9NUQ2); Phosphatidate cytidylyltransferase 2 (CDS2, O95674); CDP-diacylglycerol--glycerol-3-phosphate 3-phosphatidyltransferase, mitochondrial (PGS1, Q32NB8); Phosphatidylglycerophosphatase and protein-tyrosine phosphatase 1 (PTPMT1, Q8WUK0); Cardiolipin synthase (CRLS1, Q9UJA2); Glycerol-3-phosphate acyltransferase

Genes in the diagram
GPAM

Metabolites
Anteisotridecanoyl-CoA; CDP-DG(a-13:0/i-15:0); Coenzyme A; Cytidine monophosphate; Cytidine triphosphate; Dihydroxyacetone phosphate; Glycerol 3-phosphate; Hydrogen Ion; Isopentadecanoyl-CoA; LysoPA(a-13:0/0:0); NAD; NADH; PA(a-13:0/i-15:0); PG(16:0/16:0); PGP(a-13:0/i-15:0); Phosphate; Pyrophosphate; Water

Description
Cardiolipin (CL) is an important component of the inner mitochondrial membrane where it constitutes about 20% of the total lipid composition. It is essential for the optimal function of numerous enzymes that are involved in mitochondrial energy metabolism (Wikipedia). Cardiolipin biosynthesis occurs mainly in the mitochondria, but there also exists an alternative synthesis route for CDP-diacylglycerol that takes place in the endoplasmic reticulum. This second route may supplement this pathway. All membrane-localized enzymes are coloured dark green in the image. First, dihydroxyacetone phosphate (or glycerone phosphate) from glycolysis is used by the cytosolic enzyme glycerol-3-phosphate dehydrogenase [NAD(+)] to synthesize sn-glycerol 3-phosphate. Second, the mitochondrial outer membrane enzyme glycerol-3-phosphate acyltransferase esterifies an acyl-group to the sn-1 position of sn-glycerol 3-phosphate to form 1-acyl-sn-glycerol 3-phosphate (lysophosphatidic acid or LPA). Third, the enzyme 1-acyl-sn-glycerol-3-phosphate acyltransferase converts LPA into phosphatidic acid (PA or 1,2-diacyl-sn-glycerol 3-phosphate) by esterifying an acyl-group to the sn-2 position of the glycerol backbone. PA is then transferred to the inner mitochondrial membrane to continue cardiolipin synthesis. Fourth, magnesium-dependent phosphatidate cytidylyltransferase catalyzes the conversion of PA into CDP-diacylglycerol. Fifth, CDP-diacylglycerol--glycerol-3-phosphate 3-phosphatidyltransferase synthesizes phosphatidylglycerophosphate (PGP). Sixth, phosphatidylglycerophosphatase and protein-tyrosine phosphatase dephosphorylates PGP to form phosphatidylglycerol (PG). Last, cardiolipin synthase catalyzes the synthesis of cardiolipin by transferring a phosphatidyl group from a second CDP-diacylglycerol to PG. It requires a divalent metal cation cofactor.

References
PMID 16678169, PMID 21173190, PMID 22409430, PMID 16460752